# Cardiolipin Biosynthesis CL(16:0/17:0/i-18:0/i-18:0) (SMP0223944, PW225638)

Organism: Homo sapiens
Category: Metabolite Pathway / Metabolic

## Summary
Cardiolipin (CL) is an important component of the inner mitochondrial membrane where it constitutes about 20% of the total lipid composition. It is essential for the optimal function of numerous enzymes that are involved in mitochondrial energy metabolism (Wikipedia). Cardiolipin biosynthesis occurs mainly in the mitochondria, but there also exists an alternative synthesis route for CDP-diacylglycerol that takes place in the endoplasmic reticulum. This second route may supplement this pathway. All membrane-localized enzymes are coloured dark green in the image. First, dihydroxyacetone phosphate (or glycerone phosphate) from glycolysis is used by the cytosolic enzyme glycerol-3-phosphate dehydrogenase [NAD(+)] to synthesize sn-glycerol 3-phosphate. Second, the mitochondrial outer membrane enzyme glycerol-3-phosphate acyltransferase esterifies an acyl-group to the sn-1 position of sn-glycerol 3-phosphate to form 1-acyl-sn-glycerol 3-phosphate (lysophosphatidic acid or LPA). Third, the enzyme 1-acyl-sn-glycerol-3-phosphate acyltransferase converts LPA into phosphatidic acid (PA or 1,2-diacyl-sn-glycerol 3-phosphate) by esterifying an acyl-group to the sn-2 position of the glycerol backbone. PA is then transferred to the inner mitochondrial membrane to continue cardiolipin synthesis. Fourth, magnesium-dependent phosphatidate cytidylyltransferase catalyzes the conversion of PA into CDP-diacylglycerol. Fifth, CDP-diacylglycerol--glycerol-3-phosphate 3-phosphatidyltransferase synthesizes phosphatidylglycerophosphate (PGP). Sixth, phosphatidylglycerophosphatase and protein-tyrosine phosphatase dephosphorylates PGP to form phosphatidylglycerol (PG). Last, cardiolipin synthase catalyzes the synthesis of cardiolipin by transferring a phosphatidyl group from a second CDP-diacylglycerol to PG. It requires a divalent metal cation cofactor.

## Reactions among these elements
1. Dihydroxyacetone phosphate + NADH => Glycerol 3-phosphate + NAD; catalyst: Glycerol-3-phosphate dehydrogenase [NAD(+)], cytoplasmic (GPD1)

## Proteins
Glycerol-3-phosphate dehydrogenase [NAD(+)], cytoplasmic (GPD1, P21695); 1-Acyl-sn-glycerol-3-phosphate acyltransferase epsilon (AGPAT5, Q9NUQ2); Phosphatidate cytidylyltransferase 2 (CDS2, O95674); CDP-diacylglycerol--glycerol-3-phosphate 3-phosphatidyltransferase, mitochondrial (PGS1, Q32NB8); Phosphatidylglycerophosphatase and protein-tyrosine phosphatase 1 (PTPMT1, Q8WUK0); Cardiolipin synthase (CRLS1, Q9UJA2); Glycerol-3-phosphate acyltransferase

## Genes in the diagram
GPAM

## Metabolites
CDP-DG(i-18:0/i-18:0); Coenzyme A; Cytidine monophosphate; Cytidine triphosphate; Dihydroxyacetone phosphate; Glycerol 3-phosphate; Heptadecanoyl-CoA; Hydrogen Ion; LysoPA(16:0/0:0); NAD; NADH; PG(16:0/16:0); PGP(16:0/17:0); Phosphate; Pyrophosphate; Water

## References
PMID 16678169, PMID 21173190, PMID 22409430, PMID 18238778, PMID 16460752, PMID 24549054, PMID 7772607, PMID 14702039, PMID 17974005